PR_LR_Cellulose (itsamit/BovineGut): Reactions with no subsystem (part 5 of 5)
Organism: an organism or community that the file does not name
757 reactions and 412 genes.

- 1,2-diisotetradecanoyl-sn-glycerol 3-phosphate + CTP <=> PPi + H+ + CDP-1,2-diisotetradecanoylglycerol in the c0pr. isotetradecanoyl-phosphatidate cytidylyltransferase (EC 2.7.7.41), encoded by fig|6666666.670881.peg.42.
- CDP-1,2-diisotetradecanoylglycerol + L-Serine => Diisotetradecanoylphosphatidylserine + CMP + 2 H+ in the c0pr. isotetradecanoyl-CDPdiacylglycerol-serine O-phosphatidyltransferase (EC 2.7.8.8), encoded by fig|6666666.670881.peg.1996.
- 2 H+ + Diisotetradecanoylphosphatidylserine <=> Diisotetradecanoylphosphatidylethanolamine + CO2 in the c0pr. isotetradecanoyl-phosphatidylserine decarboxylase (EC 4.1.1.65), encoded by fig|6666666.670881.peg.1997.
- Biuret + H2O + H+ <=> Urea + CO2 + NH3 in the c0pr. Biuret amidohydrolase (EC 3.5.1.84), encoded by fig|6666666.670881.peg.606.
- D-Ribose <=> D-Ribulose in the c0pr. D ribose aldose ketose isomerase (EC 5.3.1.20), encoded by fig|6666666.670881.peg.1534.
- Diglucosyl-1,2 diisoheptadecanoylglycerol + 24 CDPglycerol <=> Isoheptadecanoyllipoteichoic acid (n=24), linked, unsubstituted + 24 CMP + 24 H+ in the c0pr. isoheptadecanoyl-lipoteichoic acid synthesis (n=24), linked, unsubstituted (EC 2.7.8.12), encoded by fig|6666666.670881.peg.1861.
- 24 UDP-N-acetylglucosamine + Isoheptadecanoyllipoteichoic acid (n=24), linked, unsubstituted <=> Isoheptadecanoyllipoteichoic acid (n=24), linked, N-acetyl-D-glucosamine + 24 UDP in the c0pr. isoheptadecanoyl-lipoteichoic acid synthesis (n=24), linked, N-acetylglucosamine substituted (EC 2.7.8.-), encoded by fig|6666666.670881.peg.110.
- Undecaprenyl-diphospho-N-acetylmuramoyl-(N-acetylglucosamine)-L-alanyl-D-glutamyl-L-lysyl-D-alanyl-D-alanine + ATP + NH3 => Undecaprenyl-diphospho-N-acetylmuramoyl-(N-acetylglucosamine)-L-alanyl-D-glutaminyl-L-lysyl-D-alanyl-D-alanine + ADP + Phosphate + H+ in the c0pr. Undecaprenyl-diphospho-N-acetylmuramoyl-(N-acetylglucosamine)- (EC 6.3.1.2), encoded by fig|6666666.670881.peg.2183.
- Inositol 1-phosphate <=> D-glucose-6-phosphate in the c0pr. myo Inositol 1 phosphate synthase, encoded by fig|6666666.670881.peg.1350.
- Diglucosyl-1,2 distearoylglycerol + 24 CDPglycerol <=> Stearoyllipoteichoic acid (n=24), linked, unsubstituted + 24 CMP + 24 H+ in the c0pr. stearoyl-lipoteichoic acid synthesis (n=24), linked, unsubstituted (EC 2.7.8.12), encoded by fig|6666666.670881.peg.1861.
- 24 UDP-N-acetylglucosamine + Stearoyllipoteichoic acid (n=24), linked, unsubstituted <=> Stearoyllipoteichoic acid (n=24), linked, N-acetyl-D-glucosamine + 24 UDP in the c0pr. stearoyl-lipoteichoic acid synthesis (n=24), linked, N-acetylglucosamine substituted (EC 2.7.8.-), encoded by fig|6666666.670881.peg.110.
- dATP + H+ + GMP <=> dADP + GDP in the c0pr. guanylate kinase (GMP:dATP), encoded by fig|6666666.670881.peg.2665.
- => RNA transcription in the c0pr. RNA transcription, encoded by unknown genes and fig|6666666.670881.peg.2678 and fig|6666666.670881.peg.2200 and unknown gene and fig|6666666.670881.peg.2251 and fig|6666666.670881.peg.2481 and fig|6666666.670881.peg.2250 and (fig|6666666.670881.peg.1891 or fig|6666666.670881.peg.1076 or fig|6666666.670881.peg.346 or fig|6666666.670881.peg.1289 or fig|6666666.670881.peg.390) and fig|6666666.670881.peg.2407 and unknown genes.
- 3-Phospho-D-erythronate <=> Phosphoenol-4-deoxy-3-tetrulosonate + H2O in the c0pr. 3-Phospho-D-erythronate hydro-lyase (EC 4.2.1.11), encoded by fig|6666666.670881.peg.1773.
- beta-D-Mannoside + H2O <=> D-Mannose + ROH in the c0pr. beta-D-mannoside mannohydrolase (EC 3.2.1.25), encoded by fig|6666666.670881.peg.1229.
- 1,2-didodecanoyl-sn-glycerol 3-phosphate + CTP <=> CDP-1,2-didodecanoylglycerol + PPi + H+ in the c0pr. CDP-diacylglycerol synthetase (n-C12:0) (EC 2.7.7.41), encoded by fig|6666666.670881.peg.42.
- L-Serine + CDP-1,2-didodecanoylglycerol => CMP + 2 H+ + phosphatidylserine didodecanoyl in the c0pr. Phosphatidylserine syntase (n-C12:0) (EC 2.7.8.8), encoded by fig|6666666.670881.peg.1996.
- phosphatidylserine didodecanoyl + 2 H+ <=> phosphatidylethanolamine didodecanoyl + CO2 in the c0pr. Phosphatidylserine decarboxylase (n-C12:0) (EC 4.1.1.65), encoded by fig|6666666.670881.peg.1997.
- alpha-D-Hexose 1-phosphate <=> alpha-D-Hexose 6-phosphate in the c0pr. alpha-D-Hexose 1-phosphate 1,6-phosphomutase (EC 5.4.2.2), encoded by fig|6666666.670881.peg.1883.
- Acetyl-CoA + Maltose => Acetyl-maltose + CoA in the c0pr. Acetyl-CoA:maltose O-acetyltransferase (EC 2.3.1.79), encoded by fig|6666666.670881.peg.1192.
- Ala-Leu + H2O => L-Leucine + L-Alanine in the c0pr. aminopeptidase (EC 3.4.13.18), encoded by fig|6666666.670881.peg.2206 or fig|6666666.670881.peg.772.
- Diglucosyl-1,2 diisotetradecanoylglycerol + 24 CDPglycerol <=> Isotetradecanoyllipoteichoic acid (n=24), linked, unsubstituted + 24 CMP + 24 H+ in the c0pr. isotetradecanoyl-lipoteichoic acid synthesis (n=24), linked, unsubstituted (EC 2.7.8.12), encoded by fig|6666666.670881.peg.1861.
- 24 UDP-N-acetylglucosamine + Isotetradecanoyllipoteichoic acid (n=24), linked, unsubstituted <=> Isotetradecanoyllipoteichoic acid (n=24), linked, N-acetyl-D-glucosamine + 24 UDP in the c0pr. isotetradecanoyl-lipoteichoic acid synthesis (n=24), linked, N-acetylglucosamine substituted (EC 2.7.8.-), encoded by fig|6666666.670881.peg.110.
- fa12 + ATP + CoA => fa12coa + PPi + AMP in the c0pr. FACOAL170(anteiso) (EC 6.2.1.3), encoded by fig|6666666.670881.peg.1372 or fig|6666666.670881.peg.481 or fig|6666666.670881.peg.1371 or fig|6666666.670881.peg.2608.
- => Protein biosynthesis in the c0pr. Protein biosynthesis, encoded by unknown gene and fig|6666666.670881.peg.855 and fig|6666666.670881.peg.634 and fig|6666666.670881.peg.230 and fig|6666666.670881.peg.2204 and unknown gene and fig|6666666.670881.peg.2203 and fig|6666666.670881.peg.2752 and fig|6666666.670881.peg.2409 and unknown gene and fig|6666666.670881.peg.776 and fig|6666666.670881.peg.1131 and fig|6666666.670881.peg.597 and fig|6666666.670881.peg.2653 and fig|6666666.670881.peg.2261 and fig|6666666.670881.peg.2201 and fig|6666666.670881.peg.632 and fig|6666666.670881.peg.775 and fig|6666666.670881.peg.2246 and fig|6666666.670881.peg.2346 and fig|6666666.670881.peg.2226 and fig|6666666.670881.peg.1034 and fig|6666666.670881.peg.2216 and fig|6666666.670881.peg.2208 and fig|6666666.670881.peg.722 and fig|6666666.670881.peg.1514 and fig|6666666.670881.peg.2219 and fig|6666666.670881.peg.2217 and unknown gene and fig|6666666.670881.peg.723 and fig|6666666.670881.peg.2209 and fig|6666666.670881.peg.2220 and fig|6666666.670881.peg.2223 and fig|6666666.670881.peg.2025 and fig|6666666.670881.peg.2213 and fig|6666666.670881.peg.2212 and fig|6666666.670881.peg.2224 and fig|6666666.670881.peg.3070 and fig|6666666.670881.peg.122 and fig|6666666.670881.peg.2214 and fig|6666666.670881.peg.2248 and fig|6666666.670881.peg.2210 and fig|6666666.670881.peg.2218 and unknown gene and fig|6666666.670881.peg.934 and fig|6666666.670881.peg.2754 and unknown gene and fig|6666666.670881.peg.611 and fig|6666666.670881.peg.2278 and fig|6666666.670881.peg.1597 and fig|6666666.670881.peg.2511 and fig|6666666.670881.peg.724 and fig|6666666.670881.peg.633 and fig|6666666.670881.peg.2249 and fig|6666666.670881.peg.2215 and fig|6666666.670881.peg.8 and fig|6666666.670881.peg.2254 and fig|6666666.670881.peg.2448 and fig|6666666.670881.peg.2221 and fig|6666666.670881.peg.2753 and fig|6666666.670881.peg.2202 and fig|6666666.670881.peg.2211 and fig|6666666.670881.peg.51 and fig|6666666.670881.peg.1781 and fig|6666666.670881.peg.610 and fig|6666666.670881.peg.2199 and unknown gene and fig|6666666.670881.peg.573 and fig|6666666.670881.peg.1415 and fig|6666666.670881.peg.2253 and fig|6666666.670881.peg.2968 and fig|6666666.670881.peg.2645 and fig|6666666.670881.peg.608 and fig|6666666.670881.peg.2227 and fig|6666666.670881.peg.1488 and fig|6666666.670881.peg.2222 and fig|6666666.670881.peg.2225.
- Menaquinol 8 + Fumarate => Menaquinone 8 + Succinate in the c0pr. fumarate reductase (EC 1.3.99.1), encoded by fig|6666666.670881.peg.2548 or (fig|6666666.670881.peg.2548 and fig|6666666.670881.peg.2547).
- 2-Demethylmenaquinol 8 + Fumarate <=> 2-Demethylmenaquinone 8 + Succinate in the c0pr. fumarate reductase (EC 1.3.99.1), encoded by fig|6666666.670881.peg.2548 or (fig|6666666.670881.peg.2548 and fig|6666666.670881.peg.2547).
- S-Adenosyl-L-methionine + 2-Demethylmenaquinone 8 => H+ + Menaquinone 8 + S-Adenosyl-homocysteine in the c0pr. S-adenosylmethione:2-demethylmenaquinone methyltransferase, encoded by unknown gene.
- Phospholipid olefinic fatty acid + S-Adenosyl-L-methionine <=> Phospholipid methylene fatty acid + S-Adenosyl-homocysteine + H+ in the c0pr. S Adenosyl L methionine unsaturated phospholipid methyltransferase methenylating (EC 2.1.1.16), encoded by fig|6666666.670881.peg.749.
- Menaquinone 7 + S-Adenosyl-homocysteine + H+ => 2dmmq7 + S-Adenosyl-L-methionine in the c0pr. S-adenosylmethione:2-demthylmenaquinone methyltransferase (menaquinone 7), encoded by unknown gene.
- S-Adenosyl-L-methionine + tRNA uridine <=> tRNA 3-(3-amino-3-carboxypropyl)-uridine + 2 H+ + 5-Methylthioadenosine in the c0pr. S Adenosyl L methionine tRNA uridine 3 3 amino 3 carboxypropyltransferase (EC 2.5.1.25), encoded by fig|6666666.670881.peg.1921.
- Cobalt-factor III + S-Adenosyl-L-methionine <=> S-Adenosyl-homocysteine + Cobalt-precorrin 4 in the c0pr. unknown_1 (EC 2.1.1.272), no gene assigned.
- 2dmmq7 + H+ + PPi + CO2 + NADH => all-trans-Heptaprenyl diphosphate + 1-4-Dihydroxy-2-naphthoate + NAD in the c0pr. 1 4 dihydroxy 2 naphthoate octaprenyltransferase, encoded by unknown gene.
- Isopentenyldiphosphate + all-trans-Heptaprenyl diphosphate => PPi + Farnesylfarnesylgeraniol + H+ in the c0pr. rxn12008 (EC 2.5.1.-), encoded by unknown gene.
- 1,2-dihexadec-9-enoyl-sn-glycerol 3-phosphate + CTP <=> PPi + H+ + CDP-1,2-dihexadec-9-enoylglycerol in the c0pr. CDP-diacylglycerol synthetase (n-C16:1) (EC 2.7.7.41), encoded by fig|6666666.670881.peg.42.
- CDP-1,2-dihexadec-9-enoylglycerol + L-Serine => phosphatidylserine dihexadec-9-enoyl + CMP + 2 H+ in the c0pr. Phosphatidylserine syntase (n-C16:1) (EC 2.7.8.8), encoded by fig|6666666.670881.peg.1996.
- 2 H+ + phosphatidylserine dihexadec-9-enoyl <=> phosphatidylethanolamine dihexadec-9enoyl + CO2 in the c0pr. Phosphatidylserine decarboxylase (n-C16:1) (EC 4.1.1.65), encoded by fig|6666666.670881.peg.1997.
- 1,2-dianteisopentadecanoyl-sn-glycerol 3-phosphate + CTP <=> PPi + H+ + CDP-1,2-dianteisopentadecanoylglycerol in the c0pr. anteisopentadecanoyl-phosphatidate cytidylyltransferase (EC 2.7.7.41), encoded by fig|6666666.670881.peg.42.
- CDP-1,2-dianteisopentadecanoylglycerol + L-Serine => Dianteisopentadecanoylphosphatidylserine + CMP + 2 H+ in the c0pr. anteisopentadecanoyl-CDPdiacylglycerol-serine O-phosphatidyltransferase (EC 2.7.8.8), encoded by fig|6666666.670881.peg.1996.
- 2 H+ + Dianteisopentadecanoylphosphatidylserine <=> Dianteisopentadecanoylphosphatidylethanolamine + CO2 in the c0pr. anteisopentadecanoyl-phosphatidylserine decarboxylase (EC 4.1.1.65), encoded by fig|6666666.670881.peg.1997.
- 6-Phospho-beta-D-galactoside + H2O <=> Alcohol + 6-Phospho-D-galactose + H+ in the c0pr. 6-Phospho-beta-D-galactoside 6-phosphogalactohydrolase (EC 3.2.1.85), encoded by fig|6666666.670881.peg.2797.
- hexadecenoate + ATP + CoA => Hexadecenoyl-CoA + PPi + AMP in the c0pr. fatty-acid--CoA ligase (hexadecenoate), peroxisomal, encoded by fig|6666666.670881.peg.1371 or fig|6666666.670881.peg.2608 or fig|6666666.670881.peg.1372 or fig|6666666.670881.peg.481.
- UDP-glucosamine <=> UDP-galactosamine in the c0pr. UDPglucosamine 4-epimerase (EC 5.1.3.16), encoded by fig|6666666.670881.peg.459 or fig|6666666.670881.peg.1850 or fig|6666666.670881.peg.457 or fig|6666666.670881.peg.882.
- 45 UDPglucuronate + 45 UDP-N-acetyl-D-galactosamine <=> teichuronic acid (GlcA + GalNac, 45 repeating unit) + 45 UDP + 45 UMP in the c0pr. teichuronic acid (n=45), unlinked, GalNAc-GlcA repeated, encoded by unknown genes and fig|6666666.670881.peg.1456 and unknown genes.
- H2O + 30 UDP-glucose + 30 UDP-N-acetyl-D-galactosamine <=> 30 UDP + 30 H+ + 30 UMP + tcam in the c0pr. TECA4S, no gene assigned.
- 5-Hydroxyisourate + H2O => CO2 + H+ + (R)-Allantoin in the c0pr. rxn04132, encoded by unknown gene.
- Diglucosyl-1,2 dianteisopentadecanoylglycerol + 24 CDPglycerol <=> 24 CMP + 24 H+ + Anteisopentadecanoyllipoteichoic acid (n=24), linked, unsubstituted in the c0pr. anteisopentadecanoyl-lipoteichoic acid synthesis (n=24), linked, unsubstituted (EC 2.7.8.12), encoded by fig|6666666.670881.peg.1861.
- Anteisopentadecanoyllipoteichoic acid (n=24), linked, unsubstituted + 24 UDP-N-acetylglucosamine <=> Anteisopentadecanoyllipoteichoic acid (n=24), linked, N-acetyl-D-glucosamine + 24 UDP in the c0pr. anteisopentadecanoyl-lipoteichoic acid synthesis (n=24), linked, N-acetylglucosamine substituted (EC 2.7.8.-), encoded by fig|6666666.670881.peg.110.
- Diglucosyl-1,2 dianteisoheptadecanoylglycerol + 24 CDPglycerol <=> 24 CMP + 24 H+ + Anteisoheptadecanoyllipoteichoic acid (n=24), linked, unsubstituted in the c0pr. anteisoheptadecanoyl-lipoteichoic acid synthesis (n=24), linked, unsubstituted (EC 2.7.8.12), encoded by fig|6666666.670881.peg.1861.
- Anteisoheptadecanoyllipoteichoic acid (n=24), linked, unsubstituted + 24 UDP-N-acetylglucosamine <=> Anteisoheptadecanoyllipoteichoic acid (n=24), linked, N-acetyl-D-glucosamine + 24 UDP in the c0pr. anteisoheptadecanoyl-lipoteichoic acid synthesis (n=24), linked, N-acetylglucosamine substituted (EC 2.7.8.-), encoded by fig|6666666.670881.peg.110.
- Protein histidine + ATP <=> Protein N-pros-phosphohistidine + ADP + H+ in the c0pr. ATP:protein-L-histidine N(pi)-phosphotransferase (EC 2.7.13.1), encoded by fig|6666666.670881.peg.2370.
- fa1 + ATP + CoA => PPi + AMP + fa1coa in the c0pr. FACOAL140(ISO) (EC 6.2.1.3), encoded by fig|6666666.670881.peg.481 or fig|6666666.670881.peg.1372 or fig|6666666.670881.peg.1371 or fig|6666666.670881.peg.2608.
- Glycyrrhizin + H2O <=> Enoxolone + 1,2-beta-D-Glucuronosyl-D-glucuronate in the c0pr. Glycyrrhizinate glucuronosylhydrolase (EC 3.2.1.128), encoded by fig|6666666.670881.peg.77.
- 1,2-dioctadec-11-enoyl-sn-glycerol 3-phosphate + CTP <=> CDP-1,2-dioctadec-11-enoylglycerol + PPi + H+ in the c0pr. CDP-diacylglycerol synthetase (n-C18:1) (EC 2.7.7.41), encoded by fig|6666666.670881.peg.42.
- L-Serine + CDP-1,2-dioctadec-11-enoylglycerol => phosphatidylserine dioctadec-11-enoyl + CMP + 2 H+ in the c0pr. Phosphatidylserine syntase (n-C18:1) (EC 2.7.8.8), encoded by fig|6666666.670881.peg.1996.
- 2 H+ + phosphatidylserine dioctadec-11-enoyl <=> phosphatidylethanolamine dioctadec-11-enoyl + CO2 in the c0pr. Phosphatidylserine decarboxylase (n-C18:1) (EC 4.1.1.65), encoded by fig|6666666.670881.peg.1997.
- 1,2-dihexadecanoyl-sn-glycerol 3-phosphate + CTP <=> CDP-1,2-dihexadecanoylglycerol + PPi + H+ in the c0pr. CDP-diacylglycerol synthetase (n-C16:0) (EC 2.7.7.41), encoded by fig|6666666.670881.peg.42.
- L-Serine + CDP-1,2-dihexadecanoylglycerol => CMP + 2 H+ + phosphatidylserine dihexadecanoyl in the c0pr. Phosphatidylserine syntase (n-C16:0) (EC 2.7.8.8), encoded by fig|6666666.670881.peg.1996.
- phosphatidylserine dihexadecanoyl + 2 H+ <=> phosphatidylethanolamine dihexadecanoyl + CO2 in the c0pr. Phosphatidylserine decarboxylase (n-C16:0) (EC 4.1.1.65), encoded by fig|6666666.670881.peg.1997.
- Protein serine <=> [Protein]-D-serine in the c0pr. [Protein]-L-serine epimerase (EC 5.1.1.16), encoded by fig|6666666.670881.peg.2397.
- H2O + Glycerone-phosphate => Glycerone + Phosphate in the c0pr. Glycerone phosphate phosphohydrolase (alkaline optimum) (EC 3.1.3.1, 3.1.3.2), encoded by fig|6666666.670881.peg.1812 or fig|6666666.670881.peg.901.
- ADP + ribose-5-phosphate <=> ADPribose + Phosphate in the c0pr. ADP:D-ribose-5-phosphate adenylyltransferase (EC 2.7.7.35), encoded by fig|6666666.670881.peg.1862.
- fa11 + ATP + CoA => PPi + AMP + fa11coa in the c0pr. FACOAL170(ISO) (EC 6.2.1.3), encoded by fig|6666666.670881.peg.1372 or fig|6666666.670881.peg.481 or fig|6666666.670881.peg.1371 or fig|6666666.670881.peg.2608.
- ATP + DPG <=> cDPG + ADP + Phosphate + H+ in the c0pr. cyclic 2,3-diphosphoglycerate synthase (EC 4.6.1.-), encoded by fig|6666666.670881.peg.2810.
- Diglucosyl-1,2 diisopentadecanoylglycerol + 24 CDPglycerol <=> 24 CMP + 24 H+ + Isopentadecanoyllipoteichoic acid (n=24), linked, unsubstituted in the c0pr. isopentadecanoyl-lipoteichoic acid synthesis (n=24), linked, unsubstituted (EC 2.7.8.12), encoded by fig|6666666.670881.peg.1861.
- Isopentadecanoyllipoteichoic acid (n=24), linked, unsubstituted + 24 UDP-N-acetylglucosamine <=> Isopentadecanoyllipoteichoic acid (n=24), linked, N-acetyl-D-glucosamine + 24 UDP in the c0pr. isopentadecanoyl-lipoteichoic acid synthesis (n=24), linked, N-acetylglucosamine substituted (EC 2.7.8.-), encoded by fig|6666666.670881.peg.110.
- Triacetate lactone + H2O <=> Triacetate in the c0pr. Triacetolactone lactonohydrolase (EC 3.1.1.38), encoded by fig|6666666.670881.peg.2799.
- S-Methyl-3-phospho-1-thio-D-glycerate + H2O <=> S-Methyl-1-thio-D-glycerate + Phosphate + H+ in the c0pr. S-Methyl-3-phospho-1-thio-D-glycerate phosphohydrolase (EC 3.1.3.14), encoded by fig|6666666.670881.peg.1442.
- D-threo-Isocitric acid <=> D-erythro-Isocitric acid in the c0pr. (1R,2S)-1-Hydroxypropane-1,2,3-tricarboxylate 1-epimerase (EC 5.1.2.6), encoded by fig|6666666.670881.peg.1813.
- 3-Lysolecithin <=> 2-Lysolecithin in the c0pr. Lysolecithin 2,3-acylmutase (EC 5.4.1.1), encoded by fig|6666666.670881.peg.304 or fig|6666666.670881.peg.1026.
- fa3 + ATP + CoA => PPi + AMP + fa3coa in the c0pr. FACOAL150(ISO) (EC 6.2.1.3), encoded by fig|6666666.670881.peg.2608 or fig|6666666.670881.peg.1371 or fig|6666666.670881.peg.481 or fig|6666666.670881.peg.1372.
- 1,2-diisopentadecanoyl-sn-glycerol 3-phosphate + CTP <=> PPi + H+ + CDP-1,2-diisopentadecanoylglycerol in the c0pr. isopentadecanoyl-phosphatidate cytidylyltransferase (EC 2.7.7.41), encoded by fig|6666666.670881.peg.42.
- CDP-1,2-diisopentadecanoylglycerol + L-Serine => CMP + 2 H+ + Diisopentadecanoylphosphatidylserine in the c0pr. isopentadecanoyl-CDPdiacylglycerol-serine O-phosphatidyltransferase (EC 2.7.8.8), encoded by fig|6666666.670881.peg.1996.
- Diisopentadecanoylphosphatidylserine + 2 H+ <=> Diisopentadecanoylphosphatidylethanolamine + CO2 in the c0pr. isopentadecanoyl-phosphatidylserine decarboxylase (EC 4.1.1.65), encoded by fig|6666666.670881.peg.1997.
- Amide + H2O <=> Carboxylic acid + NH3 in the c0pr. rxn07056 (EC 3.5.1.1, 3.5.1.12, 3.5.1.19), encoded by fig|6666666.670881.peg.1491.
- Dihydrolipoamide + NAD <=> Lipoamide + NADH + H+ in the c0pr. Dihydrolipoamide:NAD+ oxidoreductase (EC 1.8.1.4), encoded by fig|6666666.670881.peg.2155.
- D-Galactosyl-1,4-beta-D-glucosyl-R + UDP-galactose <=> D-Galactosyl-1,3-beta-D-galactosyl-1,4-beta-D-glucosyl-R + UDP in the c0pr. UDPgalactose D galactosyl 1 4 beta D glucosyl R beta 1 3 galactosyltransferase (EC 2.4.1.179), encoded by fig|6666666.670881.peg.18.
- Diglucosyl-1,2 dimyristoylglycerol + 24 CDPglycerol <=> Myristoyllipoteichoic acid (n=24), linked, unsubstituted + 24 CMP + 24 H+ in the c0pr. myristoyl-lipoteichoic acid synthesis (n=24), linked, unsubstituted (EC 2.7.8.12), encoded by fig|6666666.670881.peg.1861.
- 24 UDP-N-acetylglucosamine + Myristoyllipoteichoic acid (n=24), linked, unsubstituted <=> Myristoyllipoteichoic acid (n=24), linked, N-acetyl-D-glucosamine + 24 UDP in the c0pr. myristoyl-lipoteichoic acid synthesis (n=24), linked, N-acetylglucosamine substituted (EC 2.7.8.-), encoded by fig|6666666.670881.peg.110.
- ATP + NH3 + Undecaprenyl-diphospho-N-acetylmuramoyl--N-acetylglucosamine-L-ala-D-glu-meso-2-6-diaminopimeloyl-D-ala-D-ala => Undecaprenyl-diphospho-N-acetylmuramoyl-(N-acetylglucosamine)-L-alanyl-D-glutaminyl-meso-2,6-diaminopimeloyl-D-alanyl-D-alanine + ADP + Phosphate + H+ in the c0pr. Undecaprenyl-diphospho-N-acetylmuramoyl-(N-acetylglucosamine)- (EC 6.3.1.2), encoded by fig|6666666.670881.peg.2183.
- Glycogen + Phosphate <=> glycogen(n-1) + Glucose-1-phosphate in the c0pr. 1 4 alpha glucan branching enzyme, encoded by fig|6666666.670881.peg.691.
- N-Acetyl-beta-D-mannosaminyl-1,4-N-acetyl-D- glucosaminyldiphosphoundecaprenol + 45 CDPglycerol <=> Prenol-45n teichoic acid + 45 CMP + 45 H+ in the c0pr. CDP-glycerol:poly(glycerophosphate) glycerophosphotransferase (EC 2.7.8.12), encoded by unknown gene and fig|6666666.670881.peg.1861.
- Triphosphate + AMP <=> ADP + PPi in the c0pr. adenylate kinase (Inorganic triphosphate), encoded by fig|6666666.670881.peg.3003.
- H2O + 5-Hydroxyisourate => Allantoin + CO2 + H+ in the c0pr. rxn04133, encoded by unknown gene.
- DOC <=> 20-Hydroxy-3-oxopregn-4-en-21-al in the c0pr. 11-Deoxycorticosterone ketol-isomerase (EC 5.3.1.21), encoded by fig|6666666.670881.peg.2905.
- Diglucosyl-1,2 dipalmitoylglycerol + 24 CDPglycerol <=> 24 CMP + 24 H+ + Palmitoyllipoteichoic acid (n=24), linked, unsubstituted in the c0pr. palmitoyl-lipoteichoic acid synthesis (n=24), linked, unsubstituted (EC 2.7.8.12), encoded by fig|6666666.670881.peg.1861.
- Palmitoyllipoteichoic acid (n=24), linked, unsubstituted + 24 UDP-N-acetylglucosamine <=> Palmitoyllipoteichoic acid (n=24), linked, N-acetyl-D-glucosamine + 24 UDP in the c0pr. palmitoyl-lipoteichoic acid synthesis (n=24), linked, N-acetylglucosamine substituted (EC 2.7.8.-), encoded by fig|6666666.670881.peg.110.
- H2O2 + trdrd => 2 H2O + trdox in the c0pr. hydrogen peroxide reductase (thioredoxin) (EC 1.11.1.-), encoded by fig|6666666.670881.peg.1999.
- Protein dithiol + NADP <=> Protein disulfide + NADPH + H+ in the c0pr. protein dithiol NADP plus oxidoreductase (EC 1.8.1.8), encoded by fig|6666666.670881.peg.1489.
- NADH + FAD + 2 H+ <=> NAD + FADH2 in the c0pr. FADH2 NAD plus oxidoreductase (EC 1.5.1.37), encoded by fig|6666666.670881.peg.63.
- 1,2-ditetradecanoyl-sn-glycerol 3-phosphate + CTP <=> PPi + H+ + CDP-1,2-ditetradecanoylglycerol in the c0pr. CDP-diacylglycerol synthetase (n-C14:0) (EC 2.7.7.41), encoded by fig|6666666.670881.peg.42.
- CDP-1,2-ditetradecanoylglycerol + L-Serine => phosphatidylserine ditetradecanoyl + CMP + 2 H+ in the c0pr. Phosphatidylserine syntase (n-C14:0) (EC 2.7.8.8), encoded by fig|6666666.670881.peg.1996.
- 2 H+ + phosphatidylserine ditetradecanoyl <=> phosphatidylethanolamine ditetradecanoyl + CO2 in the c0pr. Phosphatidylserine decarboxylase (n-C14:0) (EC 4.1.1.65), encoded by fig|6666666.670881.peg.1997.
- octadecenoate + ATP + CoA => Octadecenoyl-CoA + PPi + AMP in the c0pr. fatty-acid--CoA ligase (octadecenoate), encoded by fig|6666666.670881.peg.481 or fig|6666666.670881.peg.1372 or fig|6666666.670881.peg.2608 or fig|6666666.670881.peg.1371.
- 2 H2O + NADP + Octadecenoyl-CoA => 2 H+ + strcoa + NADPH + O2 in the c0pr. stearoyl-CoA desaturase (n-C18:0CoA -> n-C18:1CoA), encoded by unknown gene.
- 2-Dehydropantoate <=> Formaldehyde + 3-Methyl-2-oxobutanoate in the c0pr. 2 dehydropantoate formaldehyde lyase 3 methyl 2 oxobutanoate forming (EC 2.1.2.11, 4.1.2.12), encoded by fig|6666666.670881.peg.1799 or fig|6666666.670881.peg.2027.
- Formaldehyde + Mycothiol + NAD <=> S-Formylmycothiol + NADH + H+ in the c0pr. formaldehyde:NAD+ oxidoreductase (mycothiol-formylating) (EC 1.2.1.-, 1.2.1.66), encoded by fig|6666666.670881.peg.47.
- NAD + 4-(Phosphonooxy)-threonine <=> NADH + CO2 + 3-Amino-2-oxopropyl phosphate in the c0pr. 4-(phosphonooxy)threonine:NAD oxidoreductase (EC 1.1.1.262), encoded by fig|6666666.670881.peg.1644.
- 2-Octaprenyl-6-methoxyphenol + O2 => 2-Octaprenyl-6-methoxy-1,4-benzoquinone + H2O in the c0pr. 2-octaprenyl-6-methoxyphenol hydroxylase, encoded by unknown gene.
- H+ + NADH + 2-C-methyl-D-erythritol2-4-cyclodiphosphate => NAD + 1-Hydroxy-2-methyl-2-butenyl 4-diphosphate + H2O in the c0pr. 2C methyl D erythritol 2 4 cyclodiphosphate dehydratase, encoded by unknown gene.
- heptosyl-heptosyl-kdo2-lipidA + ATP => phospho-heptosyl-heptosyl-kdo2-lipidA + ADP + 4 H+ in the c0pr. LPS heptose kinase I (LPS core synthesis), encoded by unknown gene.
- phospho-heptosyl-heptosyl-kdo2-lipidA + ADP-L-glycero-D-manno-heptose => ADP + heptosyl-phospho-heptosyl-heptosyl-kdo2-lipidA in the c0pr. heptosyltransferase III (LPS core synthesis), encoded by unknown gene.
- heptosyl-phospho-heptosyl-heptosyl-kdo2-lipidA + ATP => phospho-heptosyl-phospho-heptosyl-heptosyl-kdo2-lipidA + ADP + H+ in the c0pr. LPS heptose kinase II (LPS core synthesis), encoded by unknown gene.
- phospho-heptosyl-phospho-heptosyl-heptosyl-kdo2-lipidA + CMP-KDO => H+ + CMP + kdo-phospho-heptosyl-phospho-heptosyl-heptosyl-kdo2-lipidA in the c0pr. 3-deoxy-D-manno-octulosonic acid transferase III (LPS core biosynthesis), encoded by unknown gene.
- kdo-phospho-heptosyl-phospho-heptosyl-heptosyl-kdo2-lipidA + 4 H+ + dTDP-rhamnose => inner core oligosaccharide lipid A + dTDP in the c0pr. rhamnosyltransferase I (LPS core biosynthesis), encoded by unknown gene.
- UDP-glucose + inner core oligosaccharide lipid A => 4 H+ + UDP + glucosyl-inner core oligosaccharide lipid A in the c0pr. glucosyltransferase I (LPS core synthesis), encoded by unknown gene.
- glucosyl-inner core oligosaccharide lipid A + UDP-glucose => UDP + galactosyl-glucosyl-inner core oligosaccharide lipid A in the c0pr. galactosyltransferase I (LPS core synthesis), encoded by unknown gene.
- galactosyl-glucosyl-inner core oligosaccharide lipid A + UDP-glucose => glucosyl-galactosyl-glucosyl-inner core oligosaccharide lipid A + UDP in the c0pr. glucosyltransferase II (LPS core synthesis), encoded by unknown gene.
- glucosyl-galactosyl-glucosyl-inner core oligosaccharide lipid A + UDP-glucose => glucosyl-glucosyl-galactosyl-glucosyl-inner core oligosaccharide lipid A + UDP in the c0pr. glucosyltransferase III (LPS core synthesis), encoded by unknown gene.
- glucosyl-glucosyl-galactosyl-glucosyl-inner core oligosaccharide lipid A + ADP-L-glycero-D-manno-heptose => core oligosaccharide lipid A + ADP in the c0pr. heptosyltransferase IV (LPS core synthesis), encoded by unknown gene.
- H2O + Adenosine 3-5-bisphosphate => Phosphate + AMP in the c0pr. Adenosine 3 5 bisphosphate 3 phosphohydrolase (EC 3.1.3.7), encoded by unknown gene.
- O2 + 2 2-Octaprenylphenol => 2 2-Octaprenyl-6-hydroxyphenol in the c0pr. 2-octaprenylphenol hydroxylase, encoded by unknown gene.
- 8 NADH + NADP + 8 H2O2 + 8 H+ + 9 Acetyl-CoA => 8 CoA + NADPH + 8 O2 + Octadecenoyl-CoA + 8 NAD + 8 H2O in the c0pr. Fatty acid oxidation (double bond on even num. carbon), peroxisomal, encoded by unknown gene.
- AIR + H2CO3 + ATP => ADP + 5'-Phosphoribosyl-4-carboxy-5-aminoimidazole + H+ + Phosphate in the c0pr. NCAIR synthetase and NCAIR mutase, encoded by unknown gene.
- all-trans-Hexaprenyl diphosphate + Isopentenyldiphosphate => H+ + PPi + all-trans-Heptaprenyl diphosphate in the c0pr. trans-hexaprenyltranstransferase (EC 2.5.1.-, 2.5.1.30), encoded by unknown gene.
- AIR + H2O + NAD => 4-Amino-5-phosphomethyl-2-methylpyrimidine + 4 H+ + NADH + 2 Formate in the c0pr. 4-amino-2-methyl-5-phosphomethylpyrimidine synthetase, encoded by unknown gene.
- Dihydrofolate + ATP + Formate <=> 10-Formyldihydrofolate + ADP + Phosphate in the c0pr. Formate:dihydrofolate ligase (ADP-forming) (EC 6.3.4.17), encoded by fig|6666666.670881.peg.2713.
- ATP + Acetyl-CoA + H2CO3 <=> ADP + H+ + Phosphate + Malonyl-CoA in the c0pr. Acetyl-CoA:carbon-dioxide ligase (ADP-forming), encoded by fig|6666666.670881.peg.253.
- ALCTT <=> 2-Oxo-3-hydroxyisovalerate in the c0pr. 2-Acetolactate methylmutase (EC 5.4.99.3), no gene assigned.
- Glycolaldehyde => in the extracellular space. EX_cpd00229_b, no gene assigned.
- Acetate => in the extracellular space. EX_cpd00029_b, no gene assigned.
- Propionate => in the extracellular space. EX_cpd00141_b, no gene assigned.
- => ACP in the extracellular space. cpd11493[b] exchange, no gene assigned. Closed in the default model.
- Formate => in the extracellular space. cpd00047[b] exchange, no gene assigned.
- H2O + ATP + H+ => NH3 + ITP in the c0pr. ATP aminohydrolase (EC 3.5.4.18), no gene assigned.
- Cellulose + H2O => Cellodextrin in the extracellular space. cellulosebreakdown1, encoded by celZ.
- H2CO3 + Holo-[carboxylase] + ATP <=> Carboxybiotin-carboxyl-carrier protein + ADP + Phosphate + H+ in the c0lr. biotin-carboxyl-carrier-protein:carbon-dioxide ligase (ADP-forming) (EC 6.3.4.14), encoded by (fig|6666666.1104740.peg.1222 or fig|6666666.1104740.peg.1225) and (fig|6666666.1104740.peg.1458) and unknown gene and (fig|6666666.1104740.peg.1456).
- Acetyl-CoA + Carboxybiotin-carboxyl-carrier protein => Malonyl-CoA + Holo-[carboxylase] in the c0lr. Acetyl-CoA:carbon-dioxide ligase (ADP-forming) (EC 6.4.1.2), encoded by (fig|6666666.1104740.peg.1455) and (fig|6666666.1104740.peg.1454).
- glycogen(n-1) + ADPglucose <=> Glycogen + ADP in the c0lr. glycogen synthase (ADPGlc) (EC 2.4.1.21), encoded by fig|6666666.1104740.peg.980.
- Phosphate + Glycogen => Glucose-1-phosphate + glycogen(n-1) in the c0lr. 1 4 alpha glucan branching enzyme, encoded by fig|6666666.1104740.peg.979. Closed in the default model.
- Menaquinone 8 + L-Lactate => Menaquinol 8 + Pyruvate in the c0lr. L-Lactate dehydrogenase (menaquinone) (EC 1.1.2.3), encoded by fig|6666666.1104740.peg.2034 or fig|6666666.1104740.peg.1623.
- Menaquinone 7 + H+ + S-Adenosyl-homocysteine => 2dmmq7 + S-Adenosyl-L-methionine in the c0lr. S-adenosylmethione:2-demthylmenaquinone methyltransferase (menaquinone 7), encoded by unknown gene.
- S-Adenosyl-L-methionine + 2-Demethylmenaquinone 8 => S-Adenosyl-homocysteine + H+ + Menaquinone 8 in the c0lr. S-adenosylmethione:2-demethylmenaquinone methyltransferase, encoded by unknown gene.
- 2dmmq7 + CO2 + H+ + NADH + PPi => 1-4-Dihydroxy-2-naphthoate + all-trans-Heptaprenyl diphosphate + NAD in the c0lr. 1 4 dihydroxy 2 naphthoate octaprenyltransferase, encoded by unknown gene.